Cell wall biosynthesis in Streptomyces coelicolor A3(2)
Subsystem of scoGEM, a genome-scale metabolic model of Streptomyces coelicolor A3(2). It holds 7 reactions and 9 genes.
The model file names no subsystems; reactions are grouped by the subsystem or pathway that their identifiers have in BiGG, VMH, KEGG or MetaCyc, so a group may be only a fragment of its pathway.

1. murein D,D-carboxypeptidase (murein5px4p) (MDDCP1), EC 3.4.16.4
   H2O + two disacharide linked murein units, pentapeptide crosslinked tetrapeptide (A2pm->D-ala) (middle of chain) → D-Alanine + two disacharide linked murein units, tetrapeptide corsslinked tetrapeptide (A2pm->D-ala) (middle of chain)  (cytoplasm)
   Genes: SCO2090 or SCO2608 or SCE9.15c or SCO3811 or SCD6.17c or SC5G8.15c or SC9B2.18c or SC4G1.16c or SCBAC25F8.13c

2. murein D,D-endopeptidase (murein4px4p) (MDDEP1)
   H2O + two disacharide linked murein units, tetrapeptide corsslinked tetrapeptide (A2pm->D-ala) (middle of chain) → two linked disacharide tetrapeptide murein units (uncrosslinked, middle of chain)  (cytoplasm)
   Genes: SC9B2.18c or SCD6.17c

3. murein D,D-endopeptidase (murein3px4p) (MDDEP2)
   H2O + two disacharide linked murein units, tripeptide crosslinked tetrapeptide (A2pm->D-ala) (middle of chain) → two linked disacharide tetrapeptide and tripeptide murein units (uncrosslinked, middle of chain)  (cytoplasm)
   Genes: SC9B2.18c or SCD6.17c

4. murein D,D-endopeptidase (murein5px4p) (MDDEP3)
   H2O + two disacharide linked murein units, pentapeptide crosslinked tetrapeptide (A2pm->D-ala) (middle of chain) → two linked disacharide pentapeptide and tetrapeptide murein units (uncrosslinked, middle of chain)  (cytoplasm)
   Genes: SC9B2.18c or SCD6.17c

5. murein D,D-carboxypeptidase (murein5p4p) (MDDCP4), EC 3.4.16.4
   H2O + two linked disacharide pentapeptide and tetrapeptide murein units (uncrosslinked, middle of chain) → D-Alanine + two linked disacharide tetrapeptide murein units (uncrosslinked, middle of chain)  (cytoplasm)
   Genes: SCO2090 or SCO2608 or SCE9.15c or SCO3811 or SCD6.17c or SC5G8.15c or SC9B2.18c or SC4G1.16c or SCBAC25F8.13c

6. murein D,D-endopeptidase (murein4px4px4p) (MDDEP4)
   H2O + three disacharide linked murein units (tetrapeptide crosslinked tetrapeptide (A2pm->D-ala) & tetrapeptide corsslinked tetrapeptide (A2pm->D-ala)) (middle of chain) → three disacharide linked murein units (tetrapeptide crosslinked tetrapeptide (A2pm->D-ala), one uncrosslinked tetrapaptide) (middle of chain)  (cytoplasm)
   Genes: SC9B2.18c or SCD6.17c

7. Tag O reaction for initiation of teichoic acid (TAGO)
   2 H2O + UDP-N-acetyl-D-glucosamine → N-Acetyl-D-glucosamine + 2 H+ + Phosphate + UMP  (cytoplasm)
   MetaNetX MNXR104709

Genes: SCO2090, SCO2608, SCE9.15c, SCO3811, SCD6.17c, SC5G8.15c, SC9B2.18c, SC4G1.16c, SCBAC25F8.13c